Cardiolipin Biosynthesis CL(i-12:0/i-19:0/a-13:0/i-12:0) (SMP0053348, PW054256)

Organism: Homo sapiens
Category: Disease

Description:
Cardiolipin (CL) is an important component of the inner mitochondrial membrane where it constitutes about 20% of the total lipid composition. It is essential for the optimal function of numerous enzymes that are involved in mitochondrial energy metabolism. (Wikipedia) Cardiolipin biosynthesis occurs mainly in the mitochondria, but there also exists an alternative synthesis route for CDP-diacylglycerol that takes place in the endoplasmic reticulum. This second route may supplement this pathway. All membrane-localized enzymes are coloured dark green in the image. First, dihydroxyacetone phosphate (or glycerone phosphate) from glycolysis is used by the cytosolic enzyme glycerol-3-phosphate dehydrogenase [NAD(+)] to synthesize sn-glycerol 3-phosphate. Second, the mitochondrial outer membrane enzyme glycerol-3-phosphate acyltransferase esterifies an acyl-group to the sn-1 position of sn-glycerol 3-phosphate to form 1-acyl-sn-glycerol 3-phosphate (lysophosphatidic acid or LPA). Third, the enzyme 1-acyl-sn-glycerol-3-phosphate acyltransferase converts LPA into phosphatidic acid (PA or 1,2-diacyl-sn-glycerol 3-phosphate) by esterifying an acyl-group to the sn-2 position of the glycerol backbone. PA is then transferred to the inner mitochondrial membrane to continue cardiolipin synthesis. Fourth, magnesium-dependent phosphatidate cytidylyltransferase catalyzes the conversion of PA into CDP-diacylglycerol. Fifth, CDP-diacylglycerol--glycerol-3-phosphate 3-phosphatidyltransferase synthesizes phosphatidylglycerophosphate (PGP). Sixth, phosphatidylglycerophosphatase and protein-tyrosine phosphatase dephosphorylates PGP to form phosphatidylglycerol (PG). Last, cardiolipin synthase catalyzes the synthesis of cardiolipin by transferring a phosphatidyl group from a second CDP-diacylglycerol to PG. It requires a divalent metal cation cofactor. Newly synthesized cardiolipins undergo remodeling, a process carried out by the enzyme tafazzin. A mutated tafazzin gene disrupts this post-synthetic remodeling and causes Barth syndrome (BTHS), an X-linked human disease (PMID: 16973164). BTHS patients seem to lack acyl specificity and consequently, many potential cardiolipin species can exist (PMID: 16226238).

Reactions and transport:
1. NADH + Dihydroxyacetone phosphate + Hydrogen Ion => NAD + Glycerol 3-phosphate; enzyme: Glycerol-3-phosphate dehydrogenase [NAD(+)], cytoplasmic (GPD1)
2. Isododecanoyl-CoA + Glycerol 3-phosphate => Coenzyme A + LPA(i-12:0/0:0); enzyme: Glycerol-3-phosphate acyltransferase 1, mitochondrial (GPAM)
3. LPA(i-12:0/0:0) + Isononadecanoyl-CoA => Coenzyme A + PA(i-12:0/i-19:0); enzyme: 1-acyl-sn-glycerol-3-phosphate acyltransferase epsilon (AGPAT5)
4. Cytidine triphosphate + PA(i-12:0/i-19:0) => CDP-DG(i-12:0/i-19:0) + Pyrophosphate; enzyme: Phosphatidate cytidylyltransferase 2 (CDS2); EC 2.7.7.41
5. CDP-DG(i-12:0/i-19:0) + Glycerol 3-phosphate => Cytidine monophosphate + PGP(i-12:0/i-19:0); enzyme: CDP-diacylglycerol--glycerol-3-phosphate 3-phosphatidyltransferase, mitochondrial (PGS1); EC 2.7.8.5
6. Water + PGP(i-12:0/i-19:0) => PG(i-12:0/i-19:0) + Phosphate; enzyme: Phosphatidylglycerophosphatase and protein-tyrosine phosphatase 1 (PTPMT1)
7. CDP-DG(a-13:0/i-12:0) + PG(i-12:0/i-19:0) => Cytidine monophosphate + CL(i-12:0/i-19:0/a-13:0/i-12:0); enzyme: Cardiolipin synthase (CRLS1)

Linked pathways:
Glycolysis via Dihydroxyacetone phosphate

Proteins:
Phosphatidate cytidylyltransferase 2 (CDS2, O95674); Cardiolipin synthase (CRLS1, Q9UJA2); CDP-diacylglycerol--glycerol-3-phosphate 3-phosphatidyltransferase, mitochondrial (PGS1, Q32NB8); Glycerol-3-phosphate acyltransferase 1, mitochondrial (GPAM, Q9HCL2); Glycerol-3-phosphate dehydrogenase [NAD(+)], cytoplasmic (GPD1, P21695); Phosphatidylglycerophosphatase and protein-tyrosine phosphatase 1 (PTPMT1, Q8WUK0); 1-acyl-sn-glycerol-3-phosphate acyltransferase epsilon (AGPAT5, Q9NUQ2)

Metabolites:
CDP-DG(a-13:0/i-12:0); CDP-DG(i-12:0/i-19:0); CL(i-12:0/i-19:0/a-13:0/i-12:0); Coenzyme A; Cytidine monophosphate; Cytidine triphosphate; Dihydroxyacetone phosphate; Glycerol 3-phosphate; Hydrogen Ion; Isododecanoyl-CoA; Isononadecanoyl-CoA; LPA(i-12:0/0:0); NAD; NADH; PA(i-12:0/i-19:0); PG(i-12:0/i-19:0); PGP(i-12:0/i-19:0); Phosphate; Pyrophosphate; Water

References:
PMID 16678169, PMID 21173190, PMID 22409430, PMID 18238778, PMID 16460752, PMID 24549054, PMID 7772607, PMID 14702039, PMID 17974005